Nicotinate and nicotinamide metabolism in an organism or community that the file does not name
Subsystem of iCTH754 (maranasgroup/iCTH669), a genome-scale metabolic model of an organism or community that the file does not name. It holds 3 reactions and 2 genes.
The model file names no subsystems; reactions are grouped by the subsystem or pathway that their identifiers have in BiGG, VMH, KEGG or MetaCyc, so a group may be only a fragment of its pathway.

1. Nicotinate nucleotide adenylyltransferase (NNAT), EC 2.7.7.18
   ATP_c + Nicotinate ribonucleotide c -> Deamido NAD c + PPi_c  (cytosol)
   Genes: CLO1313_RS05180_CDS_1

2. L-aspartate oxidase (ASPO2), EC 1.4.1.21
   L Aspartate c + NAD_c -> H plus c + Iminoaspartate_c + NADH_c  (cytosol)
   Genes: CLO1313_RS15335_CDS_1

3. L-aspartate oxidase (nadp) (ASPO2y), EC 1.4.1.21
   L Aspartate c + NADP_c -> H plus c + Iminoaspartate_c + NADPH_c  (cytosol)
   Genes: CLO1313_RS15335_CDS_1